Vitamin B6 metabolism - Endosymbiont of Acanthamoeba sp. UWC8
KEGG pathway eaa00750
Organism: Endosymbiont of Acanthamoeba sp. UWC8 (Prokaryotes > Bacteria > Alphaproteobacteria > unclassified Holosporaceae)
The steps and any description are KEGG's general ones. This genome's genes are matched to them by orthology.
Class: Metabolism > Metabolism of cofactors and vitamins

Reactions
Pyridoxal => Pyridoxal phosphate. ATP + Pyridoxal <=> ADP + Pyridoxal phosphate (R00174, EC 2.7.1.35). Catalysed by pyridoxine kinase: I862_04035.
Pyridoxine => Pyridoxine phosphate. ATP + Pyridoxine <=> ADP + Pyridoxine phosphate (R01909, EC 2.7.1.35). Catalysed by pyridoxine kinase: I862_04035.
Pyridoxamine => Pyridoxamine phosphate. ATP + Pyridoxamine <=> ADP + Pyridoxamine phosphate (R02493, EC 2.7.1.35). Catalysed by pyridoxine kinase: I862_04035.
